A KEGG organism pathway
Organism: Synechococcus sp. KORDI-52 (Prokaryotes > Bacteria > Cyanobacteriota > Synechococcus)
Projected from a reference pathway through KEGG orthologs, so not all of it need apply to this organism.

[Reactions]
* Hexadecanoic acid <=> Palmitoyl-CoA. ATP + Hexadecanoic acid + CoA <=> AMP + Palmitoyl-CoA + Diphosphate (R01280, EC 6.2.1.3). Catalysed by long-chain-fatty-acid---CoA ligase: KR52_06220.
* Aldehyde <=> Fatty acid. Aldehyde + NAD+ + H2O <=> Fatty acid + NADH + H+ (R00631, EC 1.2.1.3). Catalysed by aldehyde dehydrogenase (NAD+): KR52_14440.

Name of this pathway: Fatty acid degradation - Synechococcus sp. KORDI-52
KEGG pathway synd00071
Class: Metabolism > Lipid metabolism

[Modules complete in this genome]
* beta-Oxidation, acyl-CoA synthesis (M00086)
